AGORA2 Escherichia coli DEC7B: Transport, periplasmatic (part 4 of 6)
Organism: Escherichia coli DEC7B
1162 reactions.

580. Glycyl-L-aspartate diffusion extracellular to periplasm (GLYASPtex)
   Glycyl-L-aspartate [extracellular space] <=> Glycyl-L-aspartate [periplasm]

581. Glycyl-L-aspartate transport via ABC system, periplasmatic (GLYASPabcpp)
   ATP [cytosol] + Glycyl-L-aspartate [periplasm] + Water [cytosol] => ADP [cytosol] + Glycyl-L-aspartate [cytosol] + proton [cytosol] + hydrogenphosphate [cytosol]

582. glycine betaine diffusion extracellular to periplasm (GLYBtex)
   glycine betaine [extracellular space] <=> glycine betaine [periplasm]

583. Glycine betaine transport via ABC system, periplasmatic (GLYBabcpp)
   ATP [cytosol] + glycine betaine [periplasm] + Water [cytosol] => ADP [cytosol] + glycine betaine [cytosol] + proton [cytosol] + hydrogenphosphate [cytosol]

584. Glycine betaine transport via proton symport, reversible, periplasmatic (GLYBt2rpp)
   glycine betaine [periplasm] + proton [periplasm] <=> glycine betaine [cytosol] + proton [cytosol]

585. Glycerol 3-phosphate diffusion extracellular to periplasm (GLYC3Ptex)
   Glycerol 3-phosphate [extracellular space] <=> Glycerol 3-phosphate [periplasm]

586. sn-Glycerol 3-phosphate transport via ABC system, periplasmatic (GLYC3Pabcpp), EC 3.6.3.20
   ATP [cytosol] + Glycerol 3-phosphate [periplasm] + Water [cytosol] => ADP [cytosol] + Glycerol 3-phosphate [cytosol] + proton [cytosol] + hydrogenphosphate [cytosol]

587. glycerol-3-phosphate transport in via proton symport irreversible, periplasmatic (GLYC3Ptipp)
   Glycerol 3-phosphate [periplasm] + proton [periplasm] => Glycerol 3-phosphate [cytosol] + proton [cytosol]

588. glycolate diffusion extracellular to periplasm (GLYCLTtex)
   glycolate [extracellular space] <=> glycolate [periplasm]

589. glycolate transport via proton symport, reversible, periplasmatic (GLYCLTt2rpp)
   glycolate [periplasm] + proton [periplasm] <=> glycolate [cytosol] + proton [cytosol]

590. Gly-Cys diffusion extracellular to periplasm (GLYCYStex)
   Gly-Cys [extracellular space] <=> Gly-Cys [periplasm]

591. Gly-Cys ABC transporter, periplasmatic (GLYCYSabcpp)
   ATP [cytosol] + Gly-Cys [periplasm] + Water [cytosol] => ADP [cytosol] + Gly-Cys [cytosol] + proton [cytosol] + hydrogenphosphate [cytosol]

592. Glycerol diffusion extracellular to periplasm (GLYCtex)
   Glycerol [extracellular space] <=> Glycerol [periplasm]

593. Glycerol Transport via Channel, periplasmatic (GLYCtpp)
   Glycerol [cytosol] <=> Glycerol [periplasm]

594. Glycyl-L-glutamine diffusion extracellular to periplasm (GLYGLNtex)
   Glycyl-L-glutamine [extracellular space] <=> Glycyl-L-glutamine [periplasm]

595. Glycyl-L-glutamine transport via ABC system, periplasmatic (GLYGLNabcpp)
   ATP [cytosol] + Glycyl-L-glutamine [periplasm] + Water [cytosol] => ADP [cytosol] + Glycyl-L-glutamine [cytosol] + proton [cytosol] + hydrogenphosphate [cytosol]

596. Glycyl-L-glutamate diffusion extracellular to periplasm (GLYGLUtex)
   Glycyl-L-glutamate [extracellular space] <=> Glycyl-L-glutamate [periplasm]

597. Glycyl-L-glutamate transport via ABC system, periplasmatic (GLYGLUabcpp)
   ATP [cytosol] + Glycyl-L-glutamate [periplasm] + Water [cytosol] => ADP [cytosol] + Glycyl-L-glutamate [cytosol] + proton [cytosol] + hydrogenphosphate [cytosol]

598. Glycylleucine diffusion extracellular to periplasm (GLYLEUtex)
   Glycylleucine [extracellular space] <=> Glycylleucine [periplasm]

599. Transport of Glycylleucine by the Apical Pept1 Amino Acid Transporters, periplasmatic (GLYLEUPEPT1tcpp)
   Glycylleucine [periplasm] + proton [periplasm] => Glycylleucine [cytosol] + proton [cytosol]

600. Glycyl-L-methionine diffusion extracellular to periplasm (GLYMETtex)
   Glycyl-L-methionine [extracellular space] <=> Glycyl-L-methionine [periplasm]

601. Glycyl-L-methionine transport via ABC system, periplasmatic (GLYMETabcpp)
   ATP [cytosol] + Glycyl-L-methionine [periplasm] + Water [cytosol] => ADP [cytosol] + Glycyl-L-methionine [cytosol] + proton [cytosol] + hydrogenphosphate [cytosol]

602. Glycylphenylalanine diffusion extracellular to periplasm (GLYPHEtex)
   Glycylphenylalanine [extracellular space] <=> Glycylphenylalanine [periplasm]

603. Glycyl-L-phenylalanine transport via ABC system, periplasmatic (GLYPHEabcpp)
   ATP [cytosol] + Glycylphenylalanine [periplasm] + Water [cytosol] => ADP [cytosol] + Glycylphenylalanine [cytosol] + proton [cytosol] + hydrogenphosphate [cytosol]

604. Glycylproline diffusion extracellular to periplasm (GLYPROtex)
   Glycylproline [extracellular space] <=> Glycylproline [periplasm]

605. Glycyl-L-proline transport via ABC system, periplasmatic (GLYPROabcpp)
   ATP [cytosol] + Glycylproline [periplasm] + Water [cytosol] => ADP [cytosol] + Glycylproline [cytosol] + proton [cytosol] + hydrogenphosphate [cytosol]

606. Glycyl-L-tyrosine diffusion extracellular to periplasm (GLYTYRtex)
   Glycyl-L-tyrosine [extracellular space] <=> Glycyl-L-tyrosine [periplasm]

607. Glycyl-L-tyrosine transport via ABC system, periplasmatic (GLYTYRabcpp)
   ATP [cytosol] + Glycyl-L-tyrosine [periplasm] + Water [cytosol] => ADP [cytosol] + Glycyl-L-tyrosine [cytosol] + proton [cytosol] + hydrogenphosphate [cytosol]

608. Glycine diffusion extracellular to periplasm (GLYtex)
   Glycine [extracellular space] <=> Glycine [periplasm]

609. Glycine Reversible Transport via Proton Symport, periplasmatic (GLYt2rpp)
   Glycine [periplasm] + proton [periplasm] <=> Glycine [cytosol] + proton [cytosol]

610. Gemfibrozil 1-O-Beta-Glucuronide diffusion extracellular to periplasm (GMFL_GLCtex)
   Gemfibrozil 1-O-Beta-Glucuronide [extracellular space] <=> Gemfibrozil 1-O-Beta-Glucuronide [periplasm]

611. Glucuronate transport in via proton symport Gemfibrozil 1-O-Beta-Glucuronide, periplasmatic (GMFL_GLCt2pp)
   Gemfibrozil 1-O-Beta-Glucuronide [periplasm] + proton [periplasm] => Gemfibrozil 1-O-Beta-Glucuronide [cytosol] + proton [cytosol]

612. M3 Glucuronide diffusion extracellular to periplasm (GMFL_MIII_GLCtex)
   M3 Glucuronide [extracellular space] <=> M3 Glucuronide [periplasm]

613. Glucuronate transport in via proton symport M3 Glucuronide, periplasmatic (GMFL_MIII_GLCt2pp)
   M3 Glucuronide [periplasm] + proton [periplasm] => M3 Glucuronide [cytosol] + proton [cytosol]

614. beta-glucuronidase reaction product export Gemfibrozil M3 (Benzoic Acid Metabolite), periplasmatic (GMFL_MIIItepp)
   Gemfibrozil M3 (Benzoic Acid Metabolite) [cytosol] => Gemfibrozil M3 (Benzoic Acid Metabolite) [periplasm]

615. Gemfibrozil M3 (Benzoic Acid Metabolite) diffusion extracellular to periplasm (GMFL_MIIItex)
   Gemfibrozil M3 (Benzoic Acid Metabolite) [extracellular space] <=> Gemfibrozil M3 (Benzoic Acid Metabolite) [periplasm]

616. M2 Glucuronide diffusion extracellular to periplasm (GMFL_MII_GLCtex)
   M2 Glucuronide [extracellular space] <=> M2 Glucuronide [periplasm]

617. Glucuronate transport in via proton symport M2 Glucuronide, periplasmatic (GMFL_MII_GLCt2pp)
   M2 Glucuronide [periplasm] + proton [periplasm] => M2 Glucuronide [cytosol] + proton [cytosol]

618. beta-glucuronidase reaction product export Gemfibrozil M2 (Benzyl Alcohol Metabolite), periplasmatic (GMFL_MIItepp)
   Gemfibrozil M2 (Benzyl Alcohol Metabolite) [cytosol] => Gemfibrozil M2 (Benzyl Alcohol Metabolite) [periplasm]

619. Gemfibrozil M2 (Benzyl Alcohol Metabolite) diffusion extracellular to periplasm (GMFL_MIItex)
   Gemfibrozil M2 (Benzyl Alcohol Metabolite) [extracellular space] <=> Gemfibrozil M2 (Benzyl Alcohol Metabolite) [periplasm]

620. M1 Glucuronide diffusion extracellular to periplasm (GMFL_MI_GLCtex)
   M1 Glucuronide [extracellular space] <=> M1 Glucuronide [periplasm]

621. Glucuronate transport in via proton symport M1 Glucuronide, periplasmatic (GMFL_MI_GLCt2pp)
   M1 Glucuronide [periplasm] + proton [periplasm] => M1 Glucuronide [cytosol] + proton [cytosol]

622. beta-glucuronidase reaction product export Gemfibrozil M1 (4-Ring Hydroxylated Metabolite), periplasmatic (GMFL_MItepp)
   Gemfibrozil M1 (4-Ring Hydroxylated Metabolite) [cytosol] => Gemfibrozil M1 (4-Ring Hydroxylated Metabolite) [periplasm]

623. Gemfibrozil M1 (4-Ring Hydroxylated Metabolite) diffusion extracellular to periplasm (GMFL_MItex)
   Gemfibrozil M1 (4-Ring Hydroxylated Metabolite) [extracellular space] <=> Gemfibrozil M1 (4-Ring Hydroxylated Metabolite) [periplasm]

624. beta-glucuronidase reaction product export Gemfibrozil, periplasmatic (GMFLtepp)
   Gemfibrozil [cytosol] => Gemfibrozil [periplasm]

625. Gemfibrozil diffusion extracellular to periplasm (GMFLtex)
   Gemfibrozil [extracellular space] <=> Gemfibrozil [periplasm]

626. Guanosine diffusion extracellular to periplasm (GSNtex)
   Guanosine [extracellular space] <=> Guanosine [periplasm]

627. Guanosine Transport in via Proton Symport Reversible, periplasmatic (GSNt2rpp)
   Guanosine [periplasm] + proton [periplasm] <=> Guanosine [cytosol] + proton [cytosol]

628. glucuronide-thiomethyl-acetaminophen conjugate diffusion extracellular to periplasm (GTACMPtex)
   glucuronide-thiomethyl-acetaminophen conjugate [extracellular space] <=> glucuronide-thiomethyl-acetaminophen conjugate [periplasm]

629. Glucuronate transport in via proton symport glucuronide-thiomethyl-acetaminophen conjugate, periplasmatic (GTACMPt2pp)
   glucuronide-thiomethyl-acetaminophen conjugate [periplasm] + proton [periplasm] => glucuronide-thiomethyl-acetaminophen conjugate [cytosol] + proton [cytosol]

630. Water diffusion extracellular to periplasm (H2Otex)
   Water [extracellular space] <=> Water [periplasm]

631. H2O Transport via Diffusion, periplasmatic (H2Otpp)
   Water [periplasm] <=> Water [cytosol]

632. hydrogen transport, periplasmatic (H2tdpp)
   Hydrogen [cytosol] <=> Hydrogen [periplasm]

633. Hydrogen diffusion extracellular to periplasm (H2tex)
   Hydrogen [extracellular space] <=> Hydrogen [periplasm]

634. Hexadecanoate (n-C16:0) diffusion extracellular to periplasm (HDCAtex)
   Hexadecanoate (n-C16:0) [extracellular space] <=> Hexadecanoate (n-C16:0) [periplasm]

635. Hexadecanoate transport via proton symport, periplasmatic (HDCAt2pp)
   proton [periplasm] + Hexadecanoate (n-C16:0) [periplasm] => proton [cytosol] + Hexadecanoate (n-C16:0) [cytosol]

636. hexanesulfonate diffusion extracellular to periplasm (HEXStex)
   hexanesulfonate [extracellular space] <=> hexanesulfonate [periplasm]

637. hexanesulfonate transport via ABC system, periplasmatic (HEXSabcpp)
   ATP [cytosol] + Water [cytosol] + hexanesulfonate [periplasm] => ADP [cytosol] + proton [cytosol] + hexanesulfonate [cytosol] + hydrogenphosphate [cytosol]

638. Mercury (Hg+2) ABC transporter, periplasmatic (HG2abcpp)
   ATP [cytosol] + Water [cytosol] + Hg2+ [cytosol] => ADP [cytosol] + proton [cytosol] + Hg2+ [periplasm] + hydrogenphosphate [cytosol]

639. Hg2+ diffusion extracellular to periplasm (HG2tex)
   Hg2+ [extracellular space] <=> Hg2+ [periplasm]

640. L-histidine diffusion extracellular to periplasm (HIS_Ltex)
   L-histidine [extracellular space] <=> L-histidine [periplasm]

641. Transport of L-Histidine by Y+ Transporter, periplasmatic (HISCAT1pp)
   L-histidine [cytosol] <=> L-histidine [periplasm]

642. L-histidine transport via ABC system, periplasmatic (HISabcpp), EC 3.6.3.21
   ATP [cytosol] + Water [cytosol] + L-histidine [periplasm] => ADP [cytosol] + proton [cytosol] + L-histidine [cytosol] + hydrogenphosphate [cytosol]

643. L histidine transport in via proton symport, periplasmatic (HISt2pp)
   proton [periplasm] + L-histidine [periplasm] => proton [cytosol] + L-histidine [cytosol]

644. Hesperetin 3,7-Diglucuronide diffusion extracellular to periplasm (HST_37_DIGLCtex)
   Hesperetin 3,7-Diglucuronide [extracellular space] <=> Hesperetin 3,7-Diglucuronide [periplasm]

645. Glucuronate transport in via proton symport Hesperetin 3 7-Diglucuronide, periplasmatic (HST_37_DIGLCt2pp)
   proton [periplasm] + Hesperetin 3,7-Diglucuronide [periplasm] => proton [cytosol] + Hesperetin 3,7-Diglucuronide [cytosol]

646. Hesperetin 3-O-Glucuronide 7-Sulfate diffusion extracellular to periplasm (HST_3GLC_7Stex)
   Hesperetin 3-O-Glucuronide 7-Sulfate [extracellular space] <=> Hesperetin 3-O-Glucuronide 7-Sulfate [periplasm]

647. Glucuronate transport in via proton symport Hesperetin 3-O-Glucuronide 7-Sulfate, periplasmatic (HST_3GLC_7St2pp)
   proton [periplasm] + Hesperetin 3-O-Glucuronide 7-Sulfate [periplasm] => proton [cytosol] + Hesperetin 3-O-Glucuronide 7-Sulfate [cytosol]

648. Hesperetin 3-O-Glucuronide (Aglycone Of Hesperidin) diffusion extracellular to periplasm (HST_3_GLCtex)
   Hesperetin 3-O-Glucuronide (Aglycone Of Hesperidin) [extracellular space] <=> Hesperetin 3-O-Glucuronide (Aglycone Of Hesperidin) [periplasm]

649. Glucuronate transport in via proton symport Hesperetin 3-O-Glucuronide (Aglycone Of Hesperidin), periplasmatic (HST_3_GLCt2pp)
   proton [periplasm] + Hesperetin 3-O-Glucuronide (Aglycone Of Hesperidin) [periplasm] => proton [cytosol] + Hesperetin 3-O-Glucuronide (Aglycone Of Hesperidin) [cytosol]

650. beta-glucuronidase reaction product export Hesperetin 3-O-Glucuronide (Aglycone Of Hesperidin), periplasmatic (HST_3_GLCtepp)
   Hesperetin 3-O-Glucuronide (Aglycone Of Hesperidin) [cytosol] => Hesperetin 3-O-Glucuronide (Aglycone Of Hesperidin) [periplasm]

651. beta-glucuronidase reaction product export Hesperetin 3-O-Sulfate, periplasmatic (HST_3_Stepp)
   Hesperetin 3-O-Sulfate [cytosol] => Hesperetin 3-O-Sulfate [periplasm]

652. Hesperetin 3-O-Sulfate diffusion extracellular to periplasm (HST_3_Stex)
   Hesperetin 3-O-Sulfate [extracellular space] <=> Hesperetin 3-O-Sulfate [periplasm]

653. Hesperetin 7-O-Glucuronide 3-Sulfate diffusion extracellular to periplasm (HST_7GLC_3Stex)
   Hesperetin 7-O-Glucuronide 3-Sulfate [extracellular space] <=> Hesperetin 7-O-Glucuronide 3-Sulfate [periplasm]

654. Glucuronate transport in via proton symport Hesperetin 7-O-Glucuronide 3-Sulfate, periplasmatic (HST_7GLC_3St2pp)
   proton [periplasm] + Hesperetin 7-O-Glucuronide 3-Sulfate [periplasm] => proton [cytosol] + Hesperetin 7-O-Glucuronide 3-Sulfate [cytosol]

655. Hesperetin 7-O-Glucuronide (Aglycone Of Hesperidin) diffusion extracellular to periplasm (HST_7_GLCtex)
   Hesperetin 7-O-Glucuronide (Aglycone Of Hesperidin) [extracellular space] <=> Hesperetin 7-O-Glucuronide (Aglycone Of Hesperidin) [periplasm]

656. Glucuronate transport in via proton symport Hesperetin 7-O-Glucuronide (Aglycone Of Hesperidin), periplasmatic (HST_7_GLCt2pp)
   proton [periplasm] + Hesperetin 7-O-Glucuronide (Aglycone Of Hesperidin) [periplasm] => proton [cytosol] + Hesperetin 7-O-Glucuronide (Aglycone Of Hesperidin) [cytosol]

657. beta-glucuronidase reaction product export Hesperetin 7-O-Glucuronide (Aglycone Of Hesperidin), periplasmatic (HST_7_GLCtepp)
   Hesperetin 7-O-Glucuronide (Aglycone Of Hesperidin) [cytosol] => Hesperetin 7-O-Glucuronide (Aglycone Of Hesperidin) [periplasm]

658. beta-glucuronidase reaction product export Hesperetin 7-O-Sulfate, periplasmatic (HST_7_Stepp)
   Hesperetin 7-O-Sulfate [cytosol] => Hesperetin 7-O-Sulfate [periplasm]

659. Hesperetin 7-O-Sulfate diffusion extracellular to periplasm (HST_7_Stex)
   Hesperetin 7-O-Sulfate [extracellular space] <=> Hesperetin 7-O-Sulfate [periplasm]

660. beta-glucuronidase reaction product export Hesperetin, periplasmatic (HSTtepp)
   Hesperetin [cytosol] => Hesperetin [periplasm]

661. Hesperetin diffusion extracellular to periplasm (HSTtex)
   Hesperetin [extracellular space] <=> Hesperetin [periplasm]

662. Hypoxanthine diffusion extracellular to periplasm (HXANtex)
   Hypoxanthine [extracellular space] <=> Hypoxanthine [periplasm]

663. Hypoxanthine transport irreversible, periplasmatic (HYXNtipp)
   Hypoxanthine [periplasm] => Hypoxanthine [cytosol]

664. proton diffusion extracellular to periplasm (Htex)
   proton [extracellular space] <=> proton [periplasm]

665. ibuprofen acyl glucuronide diffusion extracellular to periplasm (IBUPGLUCtex)
   ibuprofen acyl glucuronide [extracellular space] <=> ibuprofen acyl glucuronide [periplasm]

666. Glucuronate transport in via proton symport ibuprofen acyl glucuronide, periplasmatic (IBUPGLUCt2pp)
   proton [periplasm] + ibuprofen acyl glucuronide [periplasm] => proton [cytosol] + ibuprofen acyl glucuronide [cytosol]

667. beta-glucuronidase reaction product export ibuprofen-S, periplasmatic (IBUP_Stepp)
   ibuprofen-S [cytosol] => ibuprofen-S [periplasm]

668. ibuprofen-S diffusion extracellular to periplasm (IBUP_Stex)
   ibuprofen-S [extracellular space] <=> ibuprofen-S [periplasm]

669. L-Idonate diffusion extracellular to periplasm (IDON_Ltex)
   L-Idonate [extracellular space] <=> L-Idonate [periplasm]

670. L-idonate transport via proton symport, reversible, periplasmatic (IDONt2rpp), EC 3.6.3
   proton [periplasm] + L-Idonate [periplasm] <=> proton [cytosol] + L-Idonate [cytosol]

671. L-isoleucine diffusion extracellular to periplasm (ILE_Ltex)
   L-isoleucine [extracellular space] <=> L-isoleucine [periplasm]

672. L-isoleucine transport via ABC system, periplasmatic (ILEabcpp)
   ATP [cytosol] + Water [cytosol] + L-isoleucine [periplasm] => ADP [cytosol] + proton [cytosol] + L-isoleucine [cytosol] + hydrogenphosphate [cytosol]

673. L-isoleucine reversible transport via proton symport, periplasmatic (ILEt2rpp)
   proton [periplasm] + L-isoleucine [periplasm] <=> proton [cytosol] + L-isoleucine [cytosol]

674. Indomethacin Glucuronide diffusion extracellular to periplasm (IMN_GLCtex)
   Indomethacin Glucuronide [extracellular space] <=> Indomethacin Glucuronide [periplasm]

675. Glucuronate transport in via proton symport Indomethacin Glucuronide, periplasmatic (IMN_GLCt2pp)
   proton [periplasm] + Indomethacin Glucuronide [periplasm] => proton [cytosol] + Indomethacin Glucuronide [cytosol]

676. beta-glucuronidase reaction product export Indomethacin, periplasmatic (IMNtepp)
   Indomethacin [cytosol] => Indomethacin [periplasm]

677. Indomethacin diffusion extracellular to periplasm (IMNtex)
   Indomethacin [extracellular space] <=> Indomethacin [periplasm]

678. indole-3-acetate diffusion extracellular to periplasm (IND3ACtex)
   indole-3-acetate [extracellular space] <=> indole-3-acetate [periplasm]

679. Indole-3-acetate transport in via proton symport reversible, periplasmatic (IND3ACt2rpp)
   proton [periplasm] + indole-3-acetate [periplasm] <=> proton [cytosol] + indole-3-acetate [cytosol]

680. Indole diffusion extracellular to periplasm (INDOLEtex)
   Indole [extracellular space] <=> Indole [periplasm]

681. Indole transport via proton symport, reversible, periplasmatic (INDOLEt2rpp)
   proton [periplasm] + Indole [periplasm] <=> proton [cytosol] + Indole [cytosol]

682. Inosine diffusion extracellular to periplasm (INStex)
   Inosine [extracellular space] <=> Inosine [periplasm]

683. Inosine Transport in via Proton Symport, Reversible, periplasmatic (INSt2pp)
   proton [periplasm] + Inosine [periplasm] <=> proton [cytosol] + Inosine [cytosol]

684. Indanyl Glucuronide M1 diffusion extracellular to periplasm (INV_M1tex)
   Indanyl Glucuronide M1 [extracellular space] <=> Indanyl Glucuronide M1 [periplasm]

685. Glucuronate transport in via proton symport Indanyl Glucuronide M1, periplasmatic (INV_M1t2pp)
   proton [periplasm] + Indanyl Glucuronide M1 [periplasm] => proton [cytosol] + Indanyl Glucuronide M1 [cytosol]

686. beta-glucuronidase reaction product export Indinavir, periplasmatic (INVtepp)
   Indinavir [cytosol] => Indinavir [periplasm]

687. Indinavir diffusion extracellular to periplasm (INVtex)
   Indinavir [extracellular space] <=> Indinavir [periplasm]

688. Isethionic acid diffusion extracellular to periplasm (ISETACtex)
   Isethionic acid [extracellular space] <=> Isethionic acid [periplasm]

689. isethionate transport via ABC system, periplasmatic (ISETACabcpp)
   ATP [cytosol] + Water [cytosol] + Isethionic acid [periplasm] => ADP [cytosol] + proton [cytosol] + Isethionic acid [cytosol] + hydrogenphosphate [cytosol]

690. Isoniazid diffusion extracellular to periplasm (ISNZDtex)
   Isoniazid [extracellular space] <=> Isoniazid [periplasm]

691. Isoniazid permease, periplasmatic (ISNZDppp)
   Isoniazid [periplasm] <=> Isoniazid [cytosol]

692. Isosorbide 5-Mononitrate 2-Beta-D-Glucuronide diffusion extracellular to periplasm (ISOSORBIDE_5MN_GLCtex)
   Isosorbide 5-Mononitrate 2-Beta-D-Glucuronide [extracellular space] <=> Isosorbide 5-Mononitrate 2-Beta-D-Glucuronide [periplasm]

693. Glucuronate transport in via proton symport Isosorbide 5-Mononitrate 2-Beta-D-Glucuronide, periplasmatic (ISOSORBIDE_5MN_GLCt2pp)
   proton [periplasm] + Isosorbide 5-Mononitrate 2-Beta-D-Glucuronide [periplasm] => proton [cytosol] + Isosorbide 5-Mononitrate 2-Beta-D-Glucuronide [cytosol]

694. beta-glucuronidase reaction product export Isosorbide 5-Mononitrate, periplasmatic (ISOSORBIDE_5MNtepp)
   Isosorbide 5-Mononitrate [cytosol] => Isosorbide 5-Mononitrate [periplasm]

695. Isosorbide 5-Mononitrate  diffusion extracellular to periplasm (ISOSORBIDE_5MNtex)
   Isosorbide 5-Mononitrate [extracellular space] <=> Isosorbide 5-Mononitrate [periplasm]

696. Ketoprofen Glucuronide diffusion extracellular to periplasm (KPROFEN_GLCtex)
   Ketoprofen Glucuronide [extracellular space] <=> Ketoprofen Glucuronide [periplasm]

697. Glucuronate transport in via proton symport Ketoprofen Glucuronide, periplasmatic (KPROFEN_GLCt2pp)
   proton [periplasm] + Ketoprofen Glucuronide [periplasm] => proton [cytosol] + Ketoprofen Glucuronide [cytosol]

698. beta-glucuronidase reaction product export Ketoprofen (2-(3-Benzoylphenyl)Propionic Acid), periplasmatic (KPROFENtepp)
   Ketoprofen (2-(3-Benzoylphenyl)Propionic Acid) [cytosol] => Ketoprofen (2-(3-Benzoylphenyl)Propionic Acid) [periplasm]

699. Ketoprofen (2-(3-Benzoylphenyl)Propionic Acid) diffusion extracellular to periplasm (KPROFENtex)
   Ketoprofen (2-(3-Benzoylphenyl)Propionic Acid) [extracellular space] <=> Ketoprofen (2-(3-Benzoylphenyl)Propionic Acid) [periplasm]

700. potassium diffusion extracellular to periplasm (Ktex)
   potassium [extracellular space] <=> potassium [periplasm]

701. potassium transport via uniport reversible (facilitated diffusion), periplasmatic (Kt1rpp)
   potassium [periplasm] <=> potassium [cytosol]

702. potassium proton antiporter irreversible, periplasmatic (Kt3pp)
   proton [periplasm] + potassium [cytosol] => proton [cytosol] + potassium [periplasm]

703. Lactulose diffusion extracellular to periplasm (LACTLtex)
   Lactulose [extracellular space] <=> Lactulose [periplasm]

704. Lactulose transport via proton symport, periplasmatic (LACTLtpp)
   proton [periplasm] + Lactulose [periplasm] <=> proton [cytosol] + Lactulose [cytosol]

705. D-lactate diffusion extracellular to periplasm (LAC_Dtex)
   D-lactate [extracellular space] <=> D-lactate [periplasm]

706. D-Lactate Transport via Proton Symport, periplasmatic (D_LACt2pp)
   proton [periplasm] + D-lactate [periplasm] <=> proton [cytosol] + D-lactate [cytosol]

707. L-lactate diffusion extracellular to periplasm (LAC_Ltex)
   L-lactate [extracellular space] <=> L-lactate [periplasm]

708. L-Lactate Reversible Transport via Proton Symport, periplasmatic (L_LACt2rpp)
   proton [periplasm] + L-lactate [periplasm] <=> proton [cytosol] + L-lactate [cytosol]

709. Lactose diffusion extracellular to periplasm (LCTStex)
   Lactose [extracellular space] <=> Lactose [periplasm]

710. lactose transport via ABC system (import), periplasmatic (LCTSabcpp)
   ATP [cytosol] + Water [cytosol] + Lactose [periplasm] => ADP [cytosol] + proton [cytosol] + Lactose [cytosol] + hydrogenphosphate [cytosol]

711. Lactose transport via proton symport, periplasmatic (LCTStpp)
   proton [periplasm] + Lactose [periplasm] <=> proton [cytosol] + Lactose [cytosol]

712. L-cysteate(1-) diffusion extracellular to periplasm (LCYSTtex)
   L-cysteate(1-) [extracellular space] <=> L-cysteate(1-) [periplasm]

713. L-cysteate transport via ABC system, periplasmatic (LCYSTabcpp)
   L-cysteate(1-) [periplasm] + ATP [cytosol] + Water [cytosol] => L-cysteate(1-) [cytosol] + ADP [cytosol] + proton [cytosol] + hydrogenphosphate [cytosol]

714. L-leucine diffusion extracellular to periplasm (LEU_Ltex)
   L-leucine [extracellular space] <=> L-leucine [periplasm]

715. L-leucine transport via ABC system, periplasmatic (LEUabcpp)
   ATP [cytosol] + Water [cytosol] + L-leucine [periplasm] => ADP [cytosol] + proton [cytosol] + L-leucine [cytosol] + hydrogenphosphate [cytosol]

716. L-leucine reversible transport via proton symport, periplasmatic (LEUt2rpp)
   proton [periplasm] + L-leucine [periplasm] <=> proton [cytosol] + L-leucine [cytosol]

717. beta-glucuronidase reaction product export Losartan-E3174/ losartan-M6, periplasmatic (LST4EXPtepp)
   Losartan-E3174/ losartan-M6 [cytosol] => Losartan-E3174/ losartan-M6 [periplasm]

718. Losartan-E3174/ losartan-M6 diffusion extracellular to periplasm (LST4EXPtex)
   Losartan-E3174/ losartan-M6 [extracellular space] <=> Losartan-E3174/ losartan-M6 [periplasm]

719. Losartan-N1-glucuronide diffusion extracellular to periplasm (LSTN1GLUCtex)
   Losartan-N1-glucuronide [extracellular space] <=> Losartan-N1-glucuronide [periplasm]

720. Glucuronate transport in via proton symport Losartan-N1-glucuronide, periplasmatic (LSTN1GLUCt2pp)
   proton [periplasm] + Losartan-N1-glucuronide [periplasm] => proton [cytosol] + Losartan-N1-glucuronide [cytosol]

721. Losartan-M4 (glucuronide derivative) diffusion extracellular to periplasm (LSTNM4tex)
   Losartan-M4 (glucuronide derivative) [extracellular space] <=> Losartan-M4 (glucuronide derivative) [periplasm]

722. Glucuronate transport in via proton symport Losartan-M4 (glucuronide derivative), periplasmatic (LSTNM4t2pp)
   proton [periplasm] + Losartan-M4 (glucuronide derivative) [periplasm] => proton [cytosol] + Losartan-M4 (glucuronide derivative) [cytosol]

723. Losartan-N2-glucuronide / Losartan-M7 diffusion extracellular to periplasm (LSTNM7tex)
   Losartan-N2-glucuronide / Losartan-M7 [extracellular space] <=> Losartan-N2-glucuronide / Losartan-M7 [periplasm]

724. Glucuronate transport in via proton symport Losartan-N2-glucuronide / Losartan-M7, periplasmatic (LSTNM7t2pp)
   proton [periplasm] + Losartan-N2-glucuronide / Losartan-M7 [periplasm] => proton [cytosol] + Losartan-N2-glucuronide / Losartan-M7 [cytosol]

725. beta-glucuronidase reaction product export Losartan, periplasmatic (LSTNtepp)
   Losartan [cytosol] => Losartan [periplasm]

726. Losartan diffusion extracellular to periplasm (LSTNtex)
   Losartan [extracellular space] <=> Losartan [periplasm]

727. Glycodeoxycholic Acid diffusion extracellular to periplasm (M01989tex)
   Glycodeoxycholic Acid [extracellular space] <=> Glycodeoxycholic Acid [periplasm]

728. Maltohexaose diffusion extracellular to periplasm (MALTHXtex)
   Maltohexaose [extracellular space] <=> Maltohexaose [periplasm]

729. maltohexaose transport via ABC system, periplasmatic (MALTHXabcpp)
   ATP [cytosol] + Water [cytosol] + Maltohexaose [periplasm] => ADP [cytosol] + proton [cytosol] + Maltohexaose [cytosol] + hydrogenphosphate [cytosol]

730. maltotriose diffusion extracellular to periplasm (MALTTRtex)
   maltotriose [extracellular space] <=> maltotriose [periplasm]

731. Maltotriose transport via ABC system, periplasmatic (MALTTRabcpp), EC 3.6.3
   ATP [cytosol] + Water [cytosol] + maltotriose [periplasm] => ADP [cytosol] + proton [cytosol] + maltotriose [cytosol] + hydrogenphosphate [cytosol]

732. Maltose diffusion extracellular to periplasm (MALTtex)
   Maltose [extracellular space] <=> Maltose [periplasm]

733. maltose transport via ABC system, periplasmatic (MALTabcpp), EC 3.6.3.19
   ATP [cytosol] + Water [cytosol] + Maltose [periplasm] => ADP [cytosol] + proton [cytosol] + Maltose [cytosol] + hydrogenphosphate [cytosol]

734. maltose transport via PEP:Pyr PTS, periplasmatic (MALTptspp)
   Maltose [periplasm] + Phosphoenolpyruvate [cytosol] => Maltose 6-phosphate [cytosol] + Pyruvate [cytosol]

735. (S)-malate(2-) diffusion extracellular to periplasm (MAL_Ltex)
   L-malate [extracellular space] <=> L-malate [periplasm]

736. Malate transport via proton symport (2 H), periplasmatic (MALt2_2pp)
   2 proton [periplasm] + L-malate [periplasm] => 2 proton [cytosol] + L-malate [cytosol]

737. L-malate reversible transport via proton symport, periplasmatic (MALt2rpp)
   proton [periplasm] + L-malate [periplasm] <=> proton [cytosol] + L-malate [cytosol]

738. D-Mannose 6-phosphate diffusion extracellular to periplasm (MAN6Ptex)
   D-Mannose 6-phosphate [extracellular space] <=> D-Mannose 6-phosphate [periplasm]

739. Mannose-6-phosphate transport via phosphate antiport, periplasmatic (MAN6Pt6_2pp)
   D-Mannose 6-phosphate [periplasm] + 2 hydrogenphosphate [cytosol] => D-Mannose 6-phosphate [cytosol] + 2 hydrogenphosphate [periplasm]

740. mannotriose (beta-1,4) diffusion extracellular to periplasm (MANTRtex)
   mannotriose (beta-1,4) [extracellular space] <=> mannotriose (beta-1,4) [periplasm]

741. mannotriose transport via ABC transporter, periplasmatic (MANTRabcpp)
   ATP [cytosol] + Water [cytosol] + mannotriose (beta-1,4) [periplasm] => ADP [cytosol] + proton [cytosol] + mannotriose (beta-1,4) [cytosol] + hydrogenphosphate [cytosol]

742. D-Mannose diffusion extracellular to periplasm (MANtex)
   D-Mannose [extracellular space] <=> D-Mannose [periplasm]

743. mannose transport via ABC transporter, periplasmatic (MANabcpp)
   ATP [cytosol] + Water [cytosol] + D-Mannose [periplasm] => ADP [cytosol] + proton [cytosol] + D-Mannose [cytosol] + hydrogenphosphate [cytosol]

744. D-mannose transport via PEP:Pyr PTS, periplasmatic (MANptspp)
   D-Mannose [periplasm] + Phosphoenolpyruvate [cytosol] => D-Mannose 6-phosphate [cytosol] + Pyruvate [cytosol]

745. Midazolam-Glucuronide diffusion extracellular to periplasm (MDZGLCtex)
   Midazolam-Glucuronide [extracellular space] <=> Midazolam-Glucuronide [periplasm]

746. Glucuronate transport in via proton symport Midazolam-glucuronide, periplasmatic (MDZGLCt2pp)
   proton [periplasm] + Midazolam-Glucuronide [periplasm] => proton [cytosol] + Midazolam-Glucuronide [cytosol]

747. Midazolam Glucuronide diffusion extracellular to periplasm (MDZ_GLCtex)
   Midazolam Glucuronide [extracellular space] <=> Midazolam Glucuronide [periplasm]

748. Glucuronate transport in via proton symport Midazolam Glucuronide, periplasmatic (MDZ_GLCt2pp)
   proton [periplasm] + Midazolam Glucuronide [periplasm] => proton [cytosol] + Midazolam Glucuronide [cytosol]

749. beta-glucuronidase reaction product export Midazolam, periplasmatic (MDZtepp)
   Midazolam [cytosol] => Midazolam [periplasm]

750. Midazolam diffusion extracellular to periplasm (MDZtex)
   Midazolam [extracellular space] <=> Midazolam [periplasm]

751. Melibiose diffusion extracellular to periplasm (MELIBtex)
   Melibiose [extracellular space] <=> Melibiose [periplasm]

752. Melibiose transport in via symport, reversible, periplasmatic (MELIBt2rpp)
   proton [periplasm] + Melibiose [periplasm] <=> proton [cytosol] + Melibiose [cytosol]

753. methanol diffusion extracellular to periplasm (MEOHtex)
   methanol [extracellular space] <=> methanol [periplasm]

754. Methanol Diffusion, periplasmatic (MEOHt2pp)
   methanol [periplasm] <=> methanol [cytosol]

755. L-methionyl-L-alanine diffusion extracellular to periplasm (METALAtex)
   L-methionyl-L-alanine [extracellular space] <=> L-methionyl-L-alanine [periplasm]

756. L-methionyl-L-alanine transport via ABC system, periplasmatic (METALAabcpp)
   ATP [cytosol] + Water [cytosol] + L-methionyl-L-alanine [periplasm] => ADP [cytosol] + proton [cytosol] + L-methionyl-L-alanine [cytosol] + hydrogenphosphate [cytosol]

757. L-methionine-R-sulfoxide diffusion extracellular to periplasm (METSOX_R_Ltex)
   L-methionine-R-sulfoxide [extracellular space] <=> L-methionine-R-sulfoxide [periplasm]

758. L-methionine R-oxide transport via ABC system, periplasmatic (METSOX2abcpp)
   ATP [cytosol] + Water [cytosol] + L-methionine-R-sulfoxide [periplasm] => ADP [cytosol] + proton [cytosol] + L-methionine-R-sulfoxide [cytosol] + hydrogenphosphate [cytosol]

759. L-Methionine Sulfoxide diffusion extracellular to periplasm (METSOX_S_Ltex)
   L-Methionine Sulfoxide [extracellular space] <=> L-Methionine Sulfoxide [periplasm]

760. L-methionine S-oxide transport via ABC system, periplasmatic (METSOX1abcpp)
   ATP [cytosol] + Water [cytosol] + L-Methionine Sulfoxide [periplasm] => ADP [cytosol] + proton [cytosol] + L-Methionine Sulfoxide [cytosol] + hydrogenphosphate [cytosol]

761. D-Methionine diffusion extracellular to periplasm (MET_Dtex)
   D-Methionine [extracellular space] <=> D-Methionine [periplasm]

762. D-methionine transport via ABC system, periplasmatic (METDabcpp)
   ATP [cytosol] + Water [cytosol] + D-Methionine [periplasm] => ADP [cytosol] + proton [cytosol] + D-Methionine [cytosol] + hydrogenphosphate [cytosol]

763. L-methionine diffusion extracellular to periplasm (MET_Ltex)
   L-methionine [extracellular space] <=> L-methionine [periplasm]

764. L-methionine transport via ABC system, periplasmatic (METabcpp)
   ATP [cytosol] + Water [cytosol] + L-methionine [periplasm] => ADP [cytosol] + proton [cytosol] + L-methionine [cytosol] + hydrogenphosphate [cytosol]

765. magnesium diffusion extracellular to periplasm (MG2tex)
   magnesium [extracellular space] <=> magnesium [periplasm]

766. magnesium transport via ABC system, periplasmatic (MG2abcpp)
   ATP [cytosol] + Water [cytosol] + magnesium [periplasm] => ADP [cytosol] + proton [cytosol] + magnesium [cytosol] + hydrogenphosphate [cytosol]

767. magnesium transport in/out via permease (no H+), periplasmatic (MGt5pp)
   magnesium [cytosol] <=> magnesium [periplasm]

768. Misonidazole Glucuronide diffusion extracellular to periplasm (MISO_GLCtex)
   Misonidazole Glucuronide [extracellular space] <=> Misonidazole Glucuronide [periplasm]

769. Glucuronate transport in via proton symport Misonidazole Glucuronide, periplasmatic (MISO_GLCt2pp)
   proton [periplasm] + Misonidazole Glucuronide [periplasm] => proton [cytosol] + Misonidazole Glucuronide [cytosol]

770. beta-glucuronidase reaction product export Misonidazole, periplasmatic (MISOtepp)
   Misonidazole [cytosol] => Misonidazole [periplasm]

771. Misonidazole diffusion extracellular to periplasm (MISOtex)
   Misonidazole [extracellular space] <=> Misonidazole [periplasm]

772. Menaquinone Secretion/ Uptake (Menaquinone 8), periplasmatic (MK8tpp)
   Menaquinone 8 [cytosol] <=> Menaquinone 8 [periplasm]

773. Menaquinone 8 diffusion extracellular to periplasm (MQN8tex)
   Menaquinone 8 [extracellular space] <=> Menaquinone 8 [periplasm]

774. Mn2+ diffusion extracellular to periplasm (MN2tex)
   Mn2+ [extracellular space] <=> Mn2+ [periplasm]